A KEGG organism pathway
Organism: Novosphingobium sp. Gsoil 351 (Prokaryotes > Bacteria > Alphaproteobacteria > Novosphingobium)
The steps and any description are KEGG's general ones. This genome's genes are matched to them by orthology.
Only part of this genome's gene assignments is listed here. (part 1 of 3)

Reaction sequence 1
1) Pyruvate <=> (S)-2-Acetolactate. (S)-2-Acetolactate + CO2 <=> 2 Pyruvate (R00226, EC 2.2.1.6). Catalysed by acetolactate synthase I/II/III large subunit: ilvB (GKE62_01175), GKE62_01875; acetolactate synthase I/III small subunit: ilvN (GKE62_01180).
2) (S)-2-Acetolactate <=> 3-Hydroxy-3-methyl-2-oxobutanoic acid (R05071, EC 1.1.1.86). Catalysed by ketol-acid reductoisomerase: ilvC (GKE62_01185).
3) 3-Hydroxy-3-methyl-2-oxobutanoic acid <=> (R)-2,3-Dihydroxy-3-methylbutanoate. (R)-2,3-Dihydroxy-3-methylbutanoate + NADP+ <=> 3-Hydroxy-3-methyl-2-oxobutanoic acid + NADPH + H+ (R04440, EC 1.1.1.86). Catalysed by ketol-acid reductoisomerase: ilvC.
Alternative to steps 2-3: (S)-2-Acetolactate => (R)-2,3-Dihydroxy-3-methylbutanoate. (R)-2,3-Dihydroxy-3-methylbutanoate + NADP+ <=> (S)-2-Acetolactate + NADPH + H+ (R04439, EC 1.1.1.86). Catalysed by ketol-acid reductoisomerase: ilvC.
4) (R)-2,3-Dihydroxy-3-methylbutanoate <=> 3-Methyl-2-oxobutanoic acid. (R)-2,3-Dihydroxy-3-methylbutanoate <=> 3-Methyl-2-oxobutanoic acid + H2O (R04441, EC 4.2.1.9). Catalysed by dihydroxy-acid dehydratase: ilvD (GKE62_03685).
5) 3-Methyl-2-oxobutanoic acid <=> L-Valine. L-Valine + 2-Oxoglutarate <=> 3-Methyl-2-oxobutanoic acid + L-Glutamate (R01214, EC 2.6.1.42). Catalysed by branched-chain amino acid aminotransferase: GKE62_16545.
6) New starting compound: 2-Oxobutanoate <=> (S)-2-Aceto-2-hydroxybutanoate. Pyruvate + 2-Oxobutanoate <=> (S)-2-Aceto-2-hydroxybutanoate + CO2 (R08648, EC 2.2.1.6). Catalysed by acetolactate synthase I/II/III large subunit: ilvB, GKE62_01875; acetolactate synthase I/III small subunit: ilvN.
7) (S)-2-Aceto-2-hydroxybutanoate <=> (R)-3-Hydroxy-3-methyl-2-oxopentanoate (R05069, EC 1.1.1.86). Catalysed by ketol-acid reductoisomerase: ilvC.
8) (R)-3-Hydroxy-3-methyl-2-oxopentanoate <=> (R)-2,3-Dihydroxy-3-methylpentanoate. (R)-2,3-Dihydroxy-3-methylpentanoate + NADP+ <=> (R)-3-Hydroxy-3-methyl-2-oxopentanoate + NADPH + H+ (R05068, EC 1.1.1.86). Catalysed by ketol-acid reductoisomerase: ilvC.
9) (R)-2,3-Dihydroxy-3-methylpentanoate <=> (S)-3-Methyl-2-oxopentanoic acid. (R)-2,3-Dihydroxy-3-methylpentanoate <=> (S)-3-Methyl-2-oxopentanoic acid + H2O (R05070, EC 4.2.1.9). Catalysed by dihydroxy-acid dehydratase: ilvD.
10) (S)-3-Methyl-2-oxopentanoic acid <=> L-Isoleucine. L-Isoleucine + 2-Oxoglutarate <=> (S)-3-Methyl-2-oxopentanoic acid + L-Glutamate (R02199, EC 2.6.1.42). Catalysed by branched-chain amino acid aminotransferase: GKE62_16545.

Reaction sequence 2
1) 5-Phospho-alpha-D-ribose 1-diphosphate <=> 1-(5-Phospho-D-ribosyl)-ATP. 1-(5-Phospho-D-ribosyl)-ATP + Diphosphate <=> ATP + 5-Phospho-alpha-D-ribose 1-diphosphate (R01071, EC 2.4.2.17). Catalysed by ATP phosphoribosyltransferase: GKE62_00490; ATP phosphoribosyltransferase regulatory subunit: GKE62_18270.
2) 1-(5-Phospho-D-ribosyl)-ATP <=> Phosphoribosyl-AMP. 1-(5-Phospho-D-ribosyl)-ATP + H2O <=> Phosphoribosyl-AMP + Diphosphate (R04035, EC 3.6.1.31). Catalysed by phosphoribosyl-ATP pyrophosphohydrolase: GKE62_03515.
3) Phosphoribosyl-AMP <=> 5-(5-Phospho-D-ribosylaminoformimino)-1-(5-phosphoribosyl)-imidazole-4-carboxamide. Phosphoribosyl-AMP + H2O <=> 5-(5-Phospho-D-ribosylaminoformimino)-1-(5-phosphoribosyl)-imidazole-4-carboxamide (R04037, EC 3.5.4.19). Catalysed by phosphoribosyl-AMP cyclohydrolase: hisI (GKE62_02245).
4) 5-(5-Phospho-D-ribosylaminoformimino)-1-(5-phosphoribosyl)-imidazole-4-carboxamide <=> N-(5'-Phospho-D-1'-ribulosylformimino)-5-amino-1-(5''-phospho-D-ribosyl)-4-imidazolecarboxamide (R04640, EC 5.3.1.16). Catalysed by phosphoribosylformimino-5-aminoimidazole carboxamide ribotide isomerase: hisA (GKE62_03530).
5) N-(5'-Phospho-D-1'-ribulosylformimino)-5-amino-1-(5''-phospho-D-ribosyl)-4-imidazolecarboxamide <=> D-erythro-1-(Imidazol-4-yl)glycerol 3-phosphate. N-(5'-Phospho-D-1'-ribulosylformimino)-5-amino-1-(5''-phospho-D-ribosyl)-4-imidazolecarboxamide + L-Glutamine <=> D-erythro-1-(Imidazol-4-yl)glycerol 3-phosphate + 1-(5'-Phosphoribosyl)-5-amino-4-imidazolecarboxamide + L-Glutamate (R04558, EC 4.3.2.10). Catalysed by imidazole glycerol-phosphate synthase subunit HisF: hisF (GKE62_03525); imidazole glycerol-phosphate synthase subunit HisH: hisH (GKE62_03535).
6) D-erythro-1-(Imidazol-4-yl)glycerol 3-phosphate <=> 3-(Imidazol-4-yl)-2-oxopropyl phosphate. D-erythro-1-(Imidazol-4-yl)glycerol 3-phosphate <=> 3-(Imidazol-4-yl)-2-oxopropyl phosphate + H2O (R03457, EC 4.2.1.19). Catalysed by imidazoleglycerol-phosphate dehydratase: hisB (GKE62_03540).
7) 3-(Imidazol-4-yl)-2-oxopropyl phosphate <=> L-Histidinol phosphate. L-Histidinol phosphate + 2-Oxoglutarate <=> 3-(Imidazol-4-yl)-2-oxopropyl phosphate + L-Glutamate (R03243, EC 2.6.1.9). Catalysed by histidinol-phosphate aminotransferase: GKE62_11330.
8) L-Histidinol phosphate <=> L-Histidinol. L-Histidinol phosphate + H2O <=> L-Histidinol + Orthophosphate (R03013, EC 3.1.3.15). Catalysed by histidinol-phosphatase: GKE62_10185.
9) L-Histidinol <=> L-Histidinal. L-Histidinol + NAD+ <=> L-Histidinal + NADH + H+ (R03012, EC 1.1.1.23). Catalysed by histidinol dehydrogenase: hisD (GKE62_00495).
10) L-Histidinal <=> L-Histidine. L-Histidinal + H2O + NAD+ <=> L-Histidine + NADH + H+ (R01163, EC 1.1.1.23). Catalysed by histidinol dehydrogenase: hisD.

Reaction sequence 3
1) D-Glyceraldehyde 3-phosphate + Pyruvate <=> 1-Deoxy-D-xylulose 5-phosphate. Pyruvate + D-Glyceraldehyde 3-phosphate <=> 1-Deoxy-D-xylulose 5-phosphate + CO2 (R05636, EC 2.2.1.7). Catalysed by 1-deoxy-D-xylulose-5-phosphate synthase: GKE62_08025.
2) 1-Deoxy-D-xylulose 5-phosphate <=> 2-C-Methyl-D-erythritol 4-phosphate. 2-C-Methyl-D-erythritol 4-phosphate + NADP+ <=> 1-Deoxy-D-xylulose 5-phosphate + NADPH + H+ (R05688, EC 1.1.1.267). Catalysed by 1-deoxy-D-xylulose-5-phosphate reductoisomerase: GKE62_17215.
3) 2-C-Methyl-D-erythritol 4-phosphate <=> 4-(Cytidine 5'-diphospho)-2-C-methyl-D-erythritol. 2-C-Methyl-D-erythritol 4-phosphate + CTP <=> 4-(Cytidine 5'-diphospho)-2-C-methyl-D-erythritol + Diphosphate (R05633, EC 2.7.7.60). Catalysed by 2-C-methyl-D-erythritol 4-phosphate cytidylyltransferase / 2-C-methyl-D-erythritol 2,4-cyclodiphosphate synthase: GKE62_01105.
4) 4-(Cytidine 5'-diphospho)-2-C-methyl-D-erythritol <=> 2-Phospho-4-(cytidine 5'-diphospho)-2-C-methyl-D-erythritol. 4-(Cytidine 5'-diphospho)-2-C-methyl-D-erythritol + ATP <=> 2-Phospho-4-(cytidine 5'-diphospho)-2-C-methyl-D-erythritol + ADP (R05634, EC 2.7.1.148). Catalysed by 4-diphosphocytidyl-2-C-methyl-D-erythritol kinase: GKE62_03690.
5) 2-Phospho-4-(cytidine 5'-diphospho)-2-C-methyl-D-erythritol <=> 2-C-Methyl-D-erythritol 2,4-cyclodiphosphate. 2-Phospho-4-(cytidine 5'-diphospho)-2-C-methyl-D-erythritol <=> 2-C-Methyl-D-erythritol 2,4-cyclodiphosphate + CMP (R05637, EC 4.6.1.12). Catalysed by 2-C-methyl-D-erythritol 4-phosphate cytidylyltransferase / 2-C-methyl-D-erythritol 2,4-cyclodiphosphate synthase: GKE62_01105.
6) 2-C-Methyl-D-erythritol 2,4-cyclodiphosphate <=> 1-Hydroxy-2-methyl-2-butenyl 4-diphosphate. 2-C-Methyl-D-erythritol 2,4-cyclodiphosphate + 2 Reduced ferredoxin <=> 1-Hydroxy-2-methyl-2-butenyl 4-diphosphate + H2O + 2 Oxidized ferredoxin (R08689, EC 1.17.7.1). Catalysed by (E)-4-hydroxy-3-methylbut-2-enyl-diphosphate synthase: ispG (GKE62_13400). Alternatively: 1-Hydroxy-2-methyl-2-butenyl 4-diphosphate + H2O + Oxidized flavodoxin <=> 2-C-Methyl-D-erythritol 2,4-cyclodiphosphate + Reduced flavodoxin (R10859, EC 1.17.7.3). Catalysed by (E)-4-hydroxy-3-methylbut-2-enyl-diphosphate synthase: ispG.
7) 1-Hydroxy-2-methyl-2-butenyl 4-diphosphate <=> Isopentenyl diphosphate. 1-Hydroxy-2-methyl-2-butenyl 4-diphosphate + 2 Reduced ferredoxin + 2 H+ <=> Isopentenyl diphosphate + 2 Oxidized ferredoxin + H2O (R05884, EC 1.17.7.4). Catalysed by 4-hydroxy-3-methylbut-2-en-1-yl diphosphate reductase: ispH (GKE62_12995).
8) Isopentenyl diphosphate <=> Dimethylallyl diphosphate (R01123, EC 5.3.3.2). Catalysed by isopentenyl-diphosphate Delta-isomerase: GKE62_08395.

Reaction sequence 4
1) Acetyl-CoA + Oxaloacetate <=> Citrate. Citrate + CoA <=> Acetyl-CoA + H2O + Oxaloacetate (R00351, EC 2.3.3.1). Catalysed by citrate synthase: GKE62_04530.
2) Citrate <=> cis-Aconitate. Citrate <=> cis-Aconitate + H2O (R01325, EC 4.2.1.3). Catalysed by aconitate hydratase A / 2-methylisocitrate dehydratase: acnA (GKE62_11910).
3) cis-Aconitate <=> Isocitrate. Isocitrate <=> cis-Aconitate + H2O (R01900, EC 4.2.1.3). Catalysed by aconitate hydratase A / 2-methylisocitrate dehydratase: acnA.
4) Isocitrate <=> Glyoxylate. Isocitrate <=> Succinate + Glyoxylate (R00479, EC 4.1.3.1). Catalysed by isocitrate/methylisocitrate lyase: GKE62_01460.
5) Acetyl-CoA + Glyoxylate <=> (S)-Malate. (S)-Malate + CoA <=> Acetyl-CoA + H2O + Glyoxylate (R00472, EC 2.3.3.9). Catalysed by malate synthase: GKE62_03220.
6) (S)-Malate <=> Oxaloacetate. (S)-Malate + NAD+ <=> Oxaloacetate + NADH + H+ (R00342, EC 1.1.1.37). Catalysed by malate dehydrogenase: mdh (GKE62_06815).

Reaction sequence 5 (genes listed for only part of it)
1) Geranylgeranyl diphosphate <=> Prephytoene diphosphate. 2 Geranylgeranyl diphosphate <=> Diphosphate + Prephytoene diphosphate (R02065, EC 2.5.1.32). Catalysed by 15-cis-phytoene synthase: GKE62_02580, GKE62_03905.
2) Prephytoene diphosphate <=> 15-cis-Phytoene. Prephytoene diphosphate <=> Diphosphate + 15-cis-Phytoene (R04218, EC 2.5.1.32). Catalysed by 15-cis-phytoene synthase: GKE62_02580, GKE62_03905.
3) 15-cis-Phytoene <=> 15,9'-dicis-Phytofluene. Reaction R09653.
4) 15,9'-dicis-Phytofluene <=> 9,15,9'-tricis-zeta-Carotene. Reaction R09654.
5) 9,15,9'-tricis-zeta-Carotene <=> 9,9'-dicis-zeta-Carotene. Reaction R09655.
6) 9,9'-dicis-zeta-Carotene <=> 7,9,9'-tricis-Neurosporene. Reaction R09656.
7) 7,9,9'-tricis-Neurosporene <=> 7,9,7',9'-tetracis-Lycopene. Reaction R09658.
8) 7,9,7',9'-tetracis-Lycopene <=> Lycopene. Reaction R07512.
9) From the product of step 2: 15-cis-Phytoene <=> all-trans-Phytofluene. 15-cis-Phytoene + Acceptor <=> all-trans-Phytofluene + Reduced acceptor (R09692, EC 1.3.99.28, 1.3.99.29, 1.3.99.31). Catalysed by phytoene desaturase: crtI (GKE62_02570).
10) all-trans-Phytofluene <=> all-trans-zeta-Carotene. all-trans-Phytofluene + Acceptor <=> all-trans-zeta-Carotene + Reduced acceptor (R04787, EC 1.3.99.28, 1.3.99.29, 1.3.99.31). Catalysed by phytoene desaturase: crtI.
11) all-trans-zeta-Carotene <=> all-trans-Neurosporene. all-trans-zeta-Carotene + Reduced acceptor + Oxygen <=> all-trans-Neurosporene + 2 H2O + Acceptor (R04798, EC 1.3.99.26, 1.3.99.28, 1.3.99.31). Catalysed by phytoene desaturase: crtI.
12) all-trans-Neurosporene <=> Lycopene. all-trans-Neurosporene + Reduced acceptor + Oxygen <=> Lycopene + Acceptor + 2 H2O (R04800, EC 1.3.99.26, 1.3.99.31). Catalysed by phytoene desaturase: crtI.

Reaction sequence 6
1) Lycopene <=> 1-Hydroxy-1,2-dihydrolycopene. Lycopene + H2O <=> 1-Hydroxy-1,2-dihydrolycopene (R07519, EC 4.2.1.131). Catalysed by carotenoid 1,2-hydratase: GKE62_08415.
2) 1-Hydroxy-1,2-dihydrolycopene <=> 3,4-Dehydrorhodopin. 1-Hydroxy-1,2-dihydrolycopene + Acceptor <=> 3,4-Dehydrorhodopin + Reduced acceptor (R07520, EC 1.3.99.27). Catalysed by 1-hydroxycarotenoid 3,4-desaturase: crtI (GKE62_08420).
3) 3,4-Dehydrorhodopin <=> Anhydrorhodovibrin. 3,4-Dehydrorhodopin + S-Adenosyl-L-methionine <=> Anhydrorhodovibrin + S-Adenosyl-L-homocysteine (R07521, EC 2.1.1.210). Catalysed by demethylspheroidene O-methyltransferase: GKE62_08425.
4) Anhydrorhodovibrin <=> Rhodovibrin. Anhydrorhodovibrin + H2O <=> Rhodovibrin (R07522, EC 4.2.1.131). Catalysed by carotenoid 1,2-hydratase: GKE62_08415.
5) Rhodovibrin <=> Hydroxyspirilloxanthin (R07523, EC 1.3.99.27). Catalysed by 1-hydroxycarotenoid 3,4-desaturase: crtI.
6) Hydroxyspirilloxanthin <=> Spirilloxanthin. Hydroxyspirilloxanthin + S-Adenosyl-L-methionine <=> Spirilloxanthin + S-Adenosyl-L-homocysteine (R07524, EC 2.1.1.210). Catalysed by demethylspheroidene O-methyltransferase: GKE62_08425.

Reaction sequence 7
1) 3-Methyl-2-oxobutanoic acid + Acetyl-CoA <=> alpha-Isopropylmalate. alpha-Isopropylmalate + CoA <=> Acetyl-CoA + 3-Methyl-2-oxobutanoic acid + H2O (R01213, EC 2.3.3.13). Catalysed by 2-isopropylmalate synthase: leuA (GKE62_01205).
2) alpha-Isopropylmalate <=> (2R,3S)-3-Isopropylmalate. alpha-Isopropylmalate <=> 2-Isopropylmaleate + H2O (R03968, EC 4.2.1.33). Catalysed by 3-isopropylmalate/(R)-2-methylmalate dehydratase large subunit: GKE62_07530, leuC (GKE62_13470), leuC (GKE62_16320); 3-isopropylmalate/(R)-2-methylmalate dehydratase small subunit: leuD (GKE62_07525), leuD (GKE62_13455), leuD (GKE62_16315). Then: (2R,3S)-3-Isopropylmalate <=> 2-Isopropylmaleate + H2O (R04001, EC 4.2.1.33). Catalysed by 3-isopropylmalate/(R)-2-methylmalate dehydratase large subunit: GKE62_07530, leuC; 3-isopropylmalate/(R)-2-methylmalate dehydratase small subunit: leuD.
3) (2R,3S)-3-Isopropylmalate => 4-Methyl-2-oxopentanoate. (2R,3S)-3-Isopropylmalate + NAD+ <=> (2S)-2-Isopropyl-3-oxosuccinate + NADH + H+ (R04426, EC 1.1.1.85). Catalysed by 3-isopropylmalate dehydrogenase: leuB (GKE62_16580). Then: 4-Methyl-2-oxopentanoate + CO2 <=> (2S)-2-Isopropyl-3-oxosuccinate (R01652). Non-enzymatic.

Reaction sequence 8
1) Lycopene <=> gamma-Carotene (R05341, EC 5.5.1.19). Catalysed by lycopene beta-cyclase: crtY (GKE62_02565).
2) gamma-Carotene <=> beta-Carotene (R03824, EC 5.5.1.19). Catalysed by lycopene beta-cyclase: crtY.
3) beta-Carotene <=> beta-Cryptoxanthin. beta-Carotene + 2 Reduced ferredoxin + H+ + Oxygen <=> beta-Cryptoxanthin + 2 Oxidized ferredoxin + H2O (R07558, EC 1.14.15.24). Catalysed by beta-carotene 3-hydroxylase: GKE62_13480.
4) beta-Cryptoxanthin <=> Zeaxanthin. beta-Cryptoxanthin + 2 Reduced ferredoxin + H+ + Oxygen <=> Zeaxanthin + 2 Oxidized ferredoxin + H2O (R07559, EC 1.14.15.24). Catalysed by beta-carotene 3-hydroxylase: GKE62_13480.

Reaction sequence 9
1) Chorismate <=> Prephenate (R01715, EC 5.4.99.5). Catalysed by chorismate mutase: GKE62_17105.
2) Prephenate <=> Phenylpyruvate. Prephenate <=> Phenylpyruvate + H2O + CO2 (R01373, EC 4.2.1.51). Catalysed by prephenate dehydratase: GKE62_09635.
3) Phenylpyruvate <=> L-Phenylalanine. L-Phenylalanine + 2-Oxoglutarate <=> Phenylpyruvate + L-Glutamate (R00694, EC 2.6.1.1, 2.6.1.57, 2.6.1.9). Catalysed by aspartate aminotransferase: GKE62_07945, GKE62_08315; histidinol-phosphate aminotransferase: GKE62_11330; aromatic-amino-acid transaminase: GKE62_17940.

Reaction sequence 10
1) L-Serine <=> O-Acetyl-L-serine. L-Serine + Acetyl-CoA <=> O-Acetyl-L-serine + CoA (R00586, EC 2.3.1.30). Catalysed by serine O-acetyltransferase: GKE62_03150.
2) O-Acetyl-L-serine + Hydrogen sulfide <=> L-Cysteine. O-Acetyl-L-serine + Hydrogen sulfide <=> L-Cysteine + Acetate (R00897, EC 2.5.1.47). Catalysed by cysteine synthase: GKE62_13920, GKE62_14405.

Reaction sequence 11 (genes listed for only part of it)
1) Dimethylallyl diphosphate + Isopentenyl diphosphate <=> Geranyl diphosphate. Dimethylallyl diphosphate + Isopentenyl diphosphate <=> Diphosphate + Geranyl diphosphate (R01658, EC 2.5.1.1). Catalysed by farnesyl diphosphate synthase: GKE62_03865.
2) Geranyl diphosphate + Isopentenyl diphosphate <=> trans,trans-Farnesyl diphosphate. Geranyl diphosphate + Isopentenyl diphosphate <=> Diphosphate + trans,trans-Farnesyl diphosphate (R02003, EC 2.5.1.10). Catalysed by farnesyl diphosphate synthase: GKE62_03865.
3) trans,trans-Farnesyl diphosphate + Isopentenyl diphosphate <=> Geranylgeranyl diphosphate. Reaction R02061.

Reaction sequence 12 (genes listed for only part of it)
1) GTP <=> 2,5-Diamino-6-(5-phospho-D-ribosylamino)pyrimidin-4(3H)-one. GTP + 4 H2O <=> Formate + 2,5-Diamino-6-(5-phospho-D-ribosylamino)pyrimidin-4(3H)-one + 2 Orthophosphate (R00425, EC 3.5.4.25). Catalysed by GTP cyclohydrolase II: ribA (GKE62_09250); 3,4-dihydroxy 2-butanone 4-phosphate synthase / GTP cyclohydrolase II: ribB (GKE62_04295).
2) 2,5-Diamino-6-(5-phospho-D-ribosylamino)pyrimidin-4(3H)-one <=> 5-Amino-6-(5'-phosphoribosylamino)uracil. 2,5-Diamino-6-(5-phospho-D-ribosylamino)pyrimidin-4(3H)-one + H2O <=> 5-Amino-6-(5'-phosphoribosylamino)uracil + Ammonia (R03459, EC 3.5.4.26). Catalysed by diaminohydroxyphosphoribosylaminopyrimidine deaminase / 5-amino-6-(5-phosphoribosylamino)uracil reductase: ribD (GKE62_17955).
3) 5-Amino-6-(5'-phosphoribosylamino)uracil <=> 5-Amino-6-(5'-phospho-D-ribitylamino)uracil. 5-Amino-6-(5'-phospho-D-ribitylamino)uracil + NADP+ <=> 5-Amino-6-(5'-phosphoribosylamino)uracil + NADPH + H+ (R03458, EC 1.1.1.193). Catalysed by diaminohydroxyphosphoribosylaminopyrimidine deaminase / 5-amino-6-(5-phosphoribosylamino)uracil reductase: ribD.
4) 5-Amino-6-(5'-phospho-D-ribitylamino)uracil <=> 5-Amino-6-(1-D-ribitylamino)uracil. Reaction R07280.
5) New starting compound: D-Ribulose 5-phosphate <=> L-3,4-Dihydroxybutan-2-one 4-phosphate. D-Ribulose 5-phosphate <=> L-3,4-Dihydroxybutan-2-one 4-phosphate + Formate (R07281, EC 4.1.99.12). Catalysed by 3,4-dihydroxy 2-butanone 4-phosphate synthase: GKE62_13995; 3,4-dihydroxy 2-butanone 4-phosphate synthase / GTP cyclohydrolase II: ribB.
6) 5-Amino-6-(1-D-ribitylamino)uracil + L-3,4-Dihydroxybutan-2-one 4-phosphate <=> 6,7-Dimethyl-8-(D-ribityl)lumazine. 5-Amino-6-(1-D-ribitylamino)uracil + L-3,4-Dihydroxybutan-2-one 4-phosphate <=> 6,7-Dimethyl-8-(D-ribityl)lumazine + 2 H2O + Orthophosphate (R04457, EC 2.5.1.78). Catalysed by 6,7-dimethyl-8-ribityllumazine synthase: GKE62_04300.
7) 6,7-Dimethyl-8-(D-ribityl)lumazine <=> Riboflavin. 2 6,7-Dimethyl-8-(D-ribityl)lumazine <=> Riboflavin + 5-Amino-6-(1-D-ribitylamino)uracil (R00066, EC 2.5.1.9). Catalysed by riboflavin synthase: GKE62_17950.
8) Riboflavin <=> FMN. ATP + Riboflavin <=> ADP + FMN (R00549, EC 2.7.1.26). Catalysed by riboflavin kinase / FMN adenylyltransferase: GKE62_09920.
9) FMN <=> FAD. ATP + FMN <=> Diphosphate + FAD (R00161, EC 2.7.7.2). Catalysed by riboflavin kinase / FMN adenylyltransferase: GKE62_09920.

Reaction sequence 13 (genes listed for only part of it)
1) L-Aspartate <=> 4-Phospho-L-aspartate. ATP + L-Aspartate <=> ADP + 4-Phospho-L-aspartate (R00480, EC 2.7.2.4). Catalysed by aspartate kinase: GKE62_12615.
2) 4-Phospho-L-aspartate <=> L-Aspartate 4-semialdehyde. L-Aspartate 4-semialdehyde + Orthophosphate + NADP+ <=> 4-Phospho-L-aspartate + NADPH + H+ (R02291, EC 1.2.1.11). Catalysed by aspartate-semialdehyde dehydrogenase: GKE62_17390.
3) L-Aspartate 4-semialdehyde <=> (2S,4S)-4-Hydroxy-2,3,4,5-tetrahydrodipicolinate. L-Aspartate 4-semialdehyde + Pyruvate <=> (2S,4S)-4-Hydroxy-2,3,4,5-tetrahydrodipicolinate + H2O (R10147, EC 4.3.3.7). Catalysed by 4-hydroxy-tetrahydrodipicolinate synthase: GKE62_02900.
4) (2S,4S)-4-Hydroxy-2,3,4,5-tetrahydrodipicolinate <=> 2,3,4,5-Tetrahydrodipicolinate. 2,3,4,5-Tetrahydrodipicolinate + NAD+ + H2O <=> (2S,4S)-4-Hydroxy-2,3,4,5-tetrahydrodipicolinate + NADH + H+ (R04198, EC 1.17.1.8). Catalysed by 4-hydroxy-tetrahydrodipicolinate reductase: GKE62_09795. Alternatively: 2,3,4,5-Tetrahydrodipicolinate + NADP+ + H2O <=> (2S,4S)-4-Hydroxy-2,3,4,5-tetrahydrodipicolinate + NADPH + H+ (R04199, EC 1.17.1.8). Catalysed by 4-hydroxy-tetrahydrodipicolinate reductase: GKE62_09795.
5) 2,3,4,5-Tetrahydrodipicolinate <=> LL-2,6-Diaminoheptanedioate. Reaction R07613.
6) LL-2,6-Diaminoheptanedioate <=> meso-2,6-Diaminoheptanedioate (R02735, EC 5.1.1.7). Catalysed by diaminopimelate epimerase: GKE62_17355.
7) meso-2,6-Diaminoheptanedioate <=> L-Lysine. meso-2,6-Diaminoheptanedioate <=> L-Lysine + CO2 (R00451, EC 4.1.1.20). Catalysed by diaminopimelate decarboxylase: GKE62_00170, lysA (GKE62_07455).

Reaction sequence 14 (genes listed for only part of it)
1) Phosphoenolpyruvate + D-Erythrose 4-phosphate <=> 2-Dehydro-3-deoxy-D-arabino-heptonate 7-phosphate. Reaction R01826.
2) 2-Dehydro-3-deoxy-D-arabino-heptonate 7-phosphate <=> 3-Dehydroquinate. 2-Dehydro-3-deoxy-D-arabino-heptonate 7-phosphate <=> 3-Dehydroquinate + Orthophosphate (R03083, EC 4.2.3.4). Catalysed by 3-dehydroquinate synthase: GKE62_03320.
3) 3-Dehydroquinate <=> 3-Dehydroshikimate. 3-Dehydroquinate <=> 3-Dehydroshikimate + H2O (R03084, EC 4.2.1.10). Catalysed by 3-dehydroquinate dehydratase II: aroQ (GKE62_17015).
4) 3-Dehydroshikimate <=> Shikimate. Shikimate + NADP+ <=> 3-Dehydroshikimate + NADPH + H+ (R02413, EC 1.1.1.25). Catalysed by shikimate dehydrogenase: GKE62_10305.
5) Shikimate <=> Shikimate 3-phosphate. ATP + Shikimate <=> ADP + Shikimate 3-phosphate (R02412, EC 2.7.1.71). Catalysed by shikimate kinase: GKE62_03315.
6) Shikimate 3-phosphate <=> 5-O-(1-Carboxyvinyl)-3-phosphoshikimate. Phosphoenolpyruvate + Shikimate 3-phosphate <=> Orthophosphate + 5-O-(1-Carboxyvinyl)-3-phosphoshikimate (R03460, EC 2.5.1.19). Catalysed by 3-phosphoshikimate 1-carboxyvinyltransferase: aroA (GKE62_14585).
7) 5-O-(1-Carboxyvinyl)-3-phosphoshikimate <=> Chorismate. 5-O-(1-Carboxyvinyl)-3-phosphoshikimate <=> Chorismate + Orthophosphate (R01714, EC 4.2.3.5). Catalysed by chorismate synthase: aroC (GKE62_09780).

Reaction sequence 15 (genes listed for only part of it)
1) L-Glutamate <=> L-Glutamyl-tRNA(Glu). tRNA(Glu) + L-Glutamate + ATP <=> L-Glutamyl-tRNA(Glu) + Diphosphate + AMP (R05578, EC 6.1.1.17). Catalysed by glutamyl-tRNA synthetase: GKE62_04525.
2) L-Glutamyl-tRNA(Glu) <=> (S)-4-Amino-5-oxopentanoate. Reaction R04109.
3) (S)-4-Amino-5-oxopentanoate <=> 5-Aminolevulinate. Reaction R02272.
4) 5-Aminolevulinate <=> Porphobilinogen. 2 5-Aminolevulinate <=> Porphobilinogen + 2 H2O (R00036, EC 4.2.1.24). Catalysed by porphobilinogen synthase: hemB (GKE62_10470).
5) Porphobilinogen <=> Hydroxymethylbilane. 4 Porphobilinogen + H2O <=> Hydroxymethylbilane + 4 Ammonia (R00084, EC 2.5.1.61). Catalysed by hydroxymethylbilane synthase: hemC (GKE62_18175).
6) Hydroxymethylbilane <=> Uroporphyrinogen III. Hydroxymethylbilane <=> Uroporphyrinogen III + H2O (R03165, EC 4.2.1.75). Catalysed by uroporphyrinogen-III synthase: GKE62_18170.
7) Uroporphyrinogen III <=> Coproporphyrinogen III. Uroporphyrinogen III <=> Coproporphyrinogen III + 4 CO2 (R03197, EC 4.1.1.37). Catalysed by uroporphyrinogen decarboxylase: GKE62_10320.
8) Coproporphyrinogen III <=> Protoporphyrinogen IX. Reaction R03220 or R06895.
9) Protoporphyrinogen IX => Protoporphyrin. Reaction R03222 or R09489 or R12605.
10) Protoporphyrin <=> Heme. Protoporphyrin + Fe2+ <=> Heme + 2 H+ (R00310, EC 4.98.1.1). Catalysed by protoporphyrin/coproporphyrin ferrochelatase: GKE62_12485.

Reaction sequence 16 (genes listed for only part of it)
1) L-Glutamyl-tRNA(Glu) <=> (S)-4-Amino-5-oxopentanoate. Reaction R04109.
2) (S)-4-Amino-5-oxopentanoate <=> 5-Aminolevulinate. Reaction R02272.
3) 5-Aminolevulinate <=> Porphobilinogen. Reaction R00036 (hemB), as in step 4 of reaction sequence 15.
4) Porphobilinogen <=> Hydroxymethylbilane. Reaction R00084 (hemC), as in step 5 of reaction sequence 15.
5) Hydroxymethylbilane <=> Uroporphyrinogen III. Reaction R03165 (GKE62_18170), as in step 6 of reaction sequence 15.
6) Uroporphyrinogen III <=> Precorrin 2. 2 S-Adenosyl-L-methionine + Uroporphyrinogen III <=> 2 S-Adenosyl-L-homocysteine + Precorrin 2 (R03194, EC 2.1.1.107). Catalysed by uroporphyrin-III C-methyltransferase / precorrin-2 dehydrogenase / sirohydrochlorin ferrochelatase: GKE62_07450; uroporphyrin-III C-methyltransferase: cobA (GKE62_02425).
7) Precorrin 2 <=> Sirohydrochlorin. Precorrin 2 + NAD+ <=> Sirohydrochlorin + NADH + H+ (R03947, EC 1.3.1.76). Catalysed by uroporphyrin-III C-methyltransferase / precorrin-2 dehydrogenase / sirohydrochlorin ferrochelatase: GKE62_07450.
8) Sirohydrochlorin <=> Siroheme. Siroheme + 2 H+ <=> Fe2+ + Sirohydrochlorin (R02864, EC 4.99.1.4). Catalysed by uroporphyrin-III C-methyltransferase / precorrin-2 dehydrogenase / sirohydrochlorin ferrochelatase: GKE62_07450.

Reaction sequence 17 (genes listed for only part of it)
1) L-Aspartate <=> 4-Phospho-L-aspartate. Reaction R00480 (GKE62_12615), as in step 1 of reaction sequence 13.
2) 4-Phospho-L-aspartate <=> L-Aspartate 4-semialdehyde. Reaction R02291 (GKE62_17390), as in step 2 of reaction sequence 13.
3) L-Aspartate 4-semialdehyde <=> L-Homoserine. Reaction R01773 or R01775.
4) L-Homoserine <=> O-Phospho-L-homoserine. ATP + L-Homoserine <=> ADP + O-Phospho-L-homoserine (R01771, EC 2.7.1.39). Catalysed by homoserine kinase type II: thrB (GKE62_13000).
5) O-Phospho-L-homoserine <=> L-Threonine. O-Phospho-L-homoserine + H2O <=> L-Threonine + Orthophosphate (R01466, EC 4.2.3.1). Catalysed by threonine synthase: GKE62_07360.

Reaction sequence 18
1) Ammonia <=> L-Glutamine. ATP + L-Glutamate + Ammonia <=> ADP + Orthophosphate + L-Glutamine (R00253, EC 6.3.1.2). Catalysed by glutamine synthetase: glnA (GKE62_13150).
2) L-Glutamine <=> Carbamoyl phosphate. 2 ATP + L-Glutamine + HCO3- + H2O <=> 2 ADP + Orthophosphate + L-Glutamate + Carbamoyl phosphate (R00575, EC 6.3.5.5). Catalysed by carbamoyl-phosphate synthase large subunit: carB (GKE62_04370); carbamoyl-phosphate synthase small subunit: carA (GKE62_04375).

Name of this pathway: Biosynthesis of secondary metabolites - Novosphingobium sp. Gsoil 351
KEGG pathway nog01110
Class: Pathway map
